A KEGG organism pathway
Organism: Xenorhabdus bovienii SS-2004 (Prokaryotes > Bacteria > Enterobacteria > Xenorhabdus)
Genes are placed on KEGG's reference pathway by orthology. The organism may not use every step.

Reactions:
- UDP-alpha-D-galactose <=> UDP-glucose. UDP-glucose <=> UDP-alpha-D-galactose (R00291, EC 5.1.3.2). Catalysed by UDP-glucose 4-epimerase: galE (XBJ1_3506).
- D-Tagatose 6-phosphate <=> D-Tagatose 1,6-bisphosphate. D-Tagatose 6-phosphate + ATP <=> D-Tagatose 1,6-bisphosphate + ADP (R03236, EC 2.7.1.11). Catalysed by 6-phosphofructokinase 1: pfkA (XBJ1_4302).
- D-Tagatose 6-phosphate <=> D-Tagatose 1,6-bisphosphate. CTP + D-Tagatose 6-phosphate <=> CDP + D-Tagatose 1,6-bisphosphate (R03237, EC 2.7.1.11). Catalysed by 6-phosphofructokinase 1: pfkA.
- D-Tagatose 6-phosphate <=> D-Tagatose 1,6-bisphosphate. UTP + D-Tagatose 6-phosphate <=> UDP + D-Tagatose 1,6-bisphosphate (R03238, EC 2.7.1.11). Catalysed by 6-phosphofructokinase 1: pfkA.
- D-Tagatose 6-phosphate <=> D-Tagatose 1,6-bisphosphate. ITP + D-Tagatose 6-phosphate <=> IDP + D-Tagatose 1,6-bisphosphate (R03239, EC 2.7.1.11). Catalysed by 6-phosphofructokinase 1: pfkA.
- D-Glucose 1-phosphate <=> UDP-glucose. UTP + D-Glucose 1-phosphate <=> Diphosphate + UDP-glucose (R00289, EC 2.7.7.9). Catalysed by UTP--glucose-1-phosphate uridylyltransferase: galU (XBJ1_2435).
- D-Glucose 1-phosphate <=> alpha-D-Glucose 6-phosphate (R00959, EC 5.4.2.2). Catalysed by phosphoglucomutase: pgm (XBJ1_1074).

Name of this pathway: Galactose metabolism - Xenorhabdus bovienii SS-2004
KEGG pathway xbo00052
Class: Metabolism > Carbohydrate metabolism
